Xylan Metabolism in an organism or community that the file does not name
Subsystem of SRR9275041.asm1 (Gibbons-Lab/2021_microbiome_course_data), a genome-scale metabolic model of an organism or community that the file does not name. It holds 4 reactions and 2 genes.
The model file names no subsystems; reactions are grouped by the subsystem or pathway that their identifiers have in BiGG, VMH, KEGG or MetaCyc, so a group may be only a fragment of its pathway.

- H2O + Xylan (4 backbone units, 1 glcur side chain) <=> D-Glucuronate + Xylotetraose in the cytosol. Alpha-glucuronidase, de-branching xylan, no gene assigned. MetaNetX MNXR100232.
- 3 H2O + Xylotetraose <=> 4 D-Xylose in the cytosol. Exo-xylosidase, encoded by k141_43_178 or k141_43_189. MetaNetX MNXR105258.
- 2 H2O + Xylotriose <=> 3 D-Xylose in the cytosol. Exo-xylosidase, encoded by k141_43_178 or k141_43_189. MetaNetX MNXR105259.
- H2O + Xylobiose <=> 2 D-Xylose in the cytosol. Exo-xylosidase, encoded by k141_43_178 or k141_43_189. MetaNetX MNXR105260.

Genes: k141_43_178, k141_43_189